One subsystem of Generated from BioCyc Pathway/Genome Database (bernardnguyen/RetSynth), a genome-scale metabolic model of an organism or community that the file does not name: 4 reactions and 4 genes.

1. (2E,6E)-Farnesyl-diphosphate diphosphate-lyase, EC 4.2.3.56
   (2E,6E)-farnesyl diphosphate => gamma-humulene + diphosphate  (CCO-CYTOSOL)
   Genes: AG5

2. (2E,6E)-Farnesyl-diphosphate diphosphate-lyase (longifolene-forming), EC 4.2.3.58
   (2E,6E)-farnesyl diphosphate => longifolene + diphosphate  (CCO-CYTOSOL)
   Genes: (G-9785) or (AG5)

3. (2E,6E)-farnesyl-diphosphate diphosphate-lyase (alpha-longipinene-forming), EC 4.2.3.80
   (2E,6E)-farnesyl diphosphate => alpha-longipinene + diphosphate  (CCO-CYTOSOL)
   Genes: (AG5) or (G-9785)

4. (+)-delta-selinene synthase, EC 4.2.3.76
   (2E,6E)-farnesyl diphosphate => (+)-delta-selinene + diphosphate  (CCO-CYTOSOL)
   Genes: (G-11403) or (AG4)

Subsystem: PWY-5425, PWY-5424